One subsystem of AGORA2 Cutibacterium acnes HL045PA1, a genome-scale metabolic model of Cutibacterium acnes HL045PA1, version 2.01: 26 reactions and 30 genes.

1. 1-Pyrroline-4-hydroxy-2-carboxylate aminohydrolase (decyclizing), EC 3.5.4.22
   1-Pyrroline-4-hydroxy-2-carboxylate + H2O + H+ <-> 2,5-Dioxopentanoate + Ammonium  (cytosol)
   Genes: HMPREF9566_RS00400 or WP_032500438.1
   MetaNetX MNXR93752

2. 5-deoxyadenosine nuclosidase
   5-Deoxyadenosine + H2O -> 5-deoxyribose + Adenine  (cytosol)

3. acetylglutamate kinase, EC 2.7.2.8
   N-acetyl-L-glutamate(2-) + ATP -> N-acetyl-L-gamma-glutamyl phosphate(3-) + ADP  (cytosol)
   Genes: 765068.3.2200_19_1.peg
   MetaNetX MNXR382

4. acetylornithine transaminase, EC 2.6.1.11
   N(2)-acetyl-L-ornithine + 2-Oxoglutarate <-> 2-acetamido-5-oxopentanoate + L-glutamate  (cytosol)
   Genes: 765068.3.2201_7.peg
   MetaNetX MNXR30610

5. glutamate 5-kinase, EC 2.7.2.11
   ATP + L-glutamate -> ADP + L-Glutamate 5-phosphate  (cytosol)
   Genes: 765068.3.1697.peg
   MetaNetX MNXR32778

6. Glutamate-5-semialdehyde dehydrogenase, reversible, EC 1.2.1.41
   L-Glutamate 5-phosphate + H+ + NADPH <-> L-Glutamate 5-semialdehyde + NADP+ + phosphate  (cytosol)
   Genes: 765068.3.1698.peg
   MetaNetX MNXR2454

7. L-Ornithine:2-oxo-acid aminotransferase
   2-Oxocarboxylate + Ornithine <-> L-Glutamate 5-semialdehyde + H+ + L-2-Amino acid  (cytosol)
   Genes: WP_002518122.1

8. L-ornithine:2-oxoglutarate aminotransferase
   2-Oxoglutarate + Ornithine <-> 3,4-Dihydro-2H-Pyrrole-2-carboxylate + L-glutamate + H2O + H+  (cytosol)
   Genes: WP_002518122.1

9. Adenosylmethionine Decarboxylase, EC 4.1.1.50
   S-Adenosyl-L-methionine + H+ -> S-Adenosylmethioninamine + CO2  (cytosol)
   Rhea 15984; KEGG R00178; MetaNetX MNXR95455

10. allophanate hydrolase, EC 3.5.1.54
   Allophanate + H2O + 3 H+ -> 2 CO2 + 2 Ammonium  (cytosol)
   Genes: (WP_002519980.1 or WP_002513006.1) or (HMPREF9566_RS08065 and HMPREF9566_RS08060)
   MetaNetX MNXR81667

11. L-Arginine:glycine amidinotransferase
   4-Aminobutanoate + L-arginine <-> 4-Guanidinobutanoate + Ornithine  (cytosol)
   Genes: HMPREF9566_RS07310 or WP_002542698.1

12. ornithine transaminase, EC 2.6.1.13
   2-Oxoglutarate + Ornithine -> L-Glutamate 5-semialdehyde + L-glutamate  (cytosol)
   Genes: WP_002518122.1
   MetaNetX MNXR32050

13. Arginine deiminase, EC 3.5.3.6
   L-arginine + H2O -> L-citrulline + Ammonium  (cytosol)
   Genes: (WP_002547822.1 or HMPREF9566_RS04800) or (WP_002547822.1 or HMPREF9566_RS04800)
   MetaNetX MNXR81722

14. Carbamate kinase, EC 2.7.2.2
   ATP + CO2 + Ammonium <-> ADP + Carbamoyl phosphate + 2 H+  (cytosol)
   Genes: HMPREF9566_RS04790 or WP_002515151.1
   MetaNetX MNXR81878

15. N-acetylornithine carbamoyltransferase, EC 2.1.3.9
   N(2)-acetyl-L-ornithine + Carbamoyl phosphate -> N-Acetyl-L-citrulline + phosphate  (cytosol)
   Genes: WP_002517325.1 or HMPREF9566_RS09735
   MetaNetX MNXR8742

16. Creatinine iminohydrolase
   creatinine + H2O + H+ <-> N-Methylhydantoin + Ammonium  (cytosol)
   Genes: HMPREF9566_RS00390

17. L-Erythro-4-Hydroxyglutamate:2-Oxoglutarate Aminotransferase, EC 2.6.1.1
   2-Oxoglutarate + erythro-4-hydroxy-L-glutamate(1-) -> 4-hydroxy-2-oxoglutarate(2-) + L-glutamate  (cytosol)
   Genes: HMPREF9566_RS12955
   MetaNetX MNXR33771

18. 2-dehydro-3-deoxy-phosphogluconate aldolase, EC 4.1.2.14
   4-hydroxy-2-oxoglutarate(2-) <-> glyoxylate + Pyruvate  (cytosol)
   Genes: (HMPREF9566_RS07665 and HMPREF9566_RS07665) or HMPREF9566_RS07665
   MetaNetX MNXR1487

19. gamma-glutamyl-gamma aminobutyric acid dehydrogenase, EC 1.2.1.-
   gamma-glutamyl-gamma-butyraldehyde + H2O + NADP+ <-> gamma-glutamyl-gamma aminobutyric acid + 2 H+ + NADPH  (cytosol)
   Genes: HMPREF9566_RS07915 or WP_011183651.1
   MetaNetX MNXR2598

20. Gamma-glutamyl-gamma aminobutyric acid dehydrogenase, NAD, EC 1.2.1.-
   gamma-glutamyl-gamma-butyraldehyde + H2O + NAD+ <-> gamma-glutamyl-gamma aminobutyric acid + 2 H+ + NADH  (cytosol)
   Genes: HMPREF9566_RS07915 or WP_011183651.1
   MetaNetX MNXR85589

21. methylthioadenosine nucleosidase, EC 3.2.2.16
   5-Methylthioadenosine + H2O -> 5-Methylthio-D-ribose + Adenine  (cytosol)
   Genes: HMPREF9566_RS02395 and (WP_002518978.1 or HMPREF9566_RS02395)
   MetaNetX MNXR3638

22. L-ProlineNADP+ 5-oxidoreductase, EC 1.5.1.2
   NADP+ + L-proline <-> 1-Pyrroline-5-carboxylate + 2 H+ + NADPH  (cytosol)
   Genes: HMPREF9566_RS07910 or WP_002517422.1
   MetaNetX MNXR7299

23. L-ProlineNAD+ 5-Oxidoreductase, EC 1.5.1.2, 1.5.99.8
   NAD+ + L-proline -> 1-Pyrroline-5-carboxylate + 2 H+ + NADH  (cytosol)
   Genes: HMPREF9566_RS07910 or WP_002517422.1
   Rhea 14108; KEGG R01248; MetaNetX MNXR102303

24. Proline Dehydrogenase, EC 1.5.-.-, 1.5.99.8
   FAD + L-proline -> 1-Pyrroline-5-carboxylate + FADH2 + H+  (cytosol)
   Genes: HMPREF9566_RS07925 or HMPREF9566_RS04615
   KEGG R10507; MetaNetX MNXR103187

25. Proline dehydrogenase (trans-4-Hydroxy-L-proline), EC 1.5.99.8
   trans-4-hydroxy-L-proline + FAD <-> L-1-Pyrroline-3-hydroxy-5-carboxylate + FADH2 + H+  (cytosol)
   Genes: HMPREF9566_RS07925 or HMPREF9566_RS04615
   MetaNetX MNXR85051

26. Succinylarginine dihydrolase, EC 2.6.1.69
   2 H2O + 2 H+ + N2-Succinyl-L-arginine -> CO2 + 2 Ammonium + N2-Succinyl-L-ornithine  (cytosol)
   Genes: HMPREF9566_RS04800 or WP_002547822.1
   MetaNetX MNXR84149

Subsystem: Arginine and proline metabolism